Pathway: Nitrogen cycle - Brenneria izadpanahii
KEGG pathway biz01310
Organism: Brenneria izadpanahii (Prokaryotes > Bacteria > Enterobacteria > Brenneria)
Projected from a reference pathway through KEGG orthologs, so not all of it need apply to this organism.
Class: Pathway map

Reactions:
Nitrogen => Ammonia. 16 ATP + Nitrogen + 8 Reduced ferredoxin + 8 H+ + 16 H2O <=> 16 Orthophosphate + 16 ADP + 8 Oxidized ferredoxin + 2 Ammonia + Hydrogen (R05185, EC 1.18.6.1). Catalysed by nitrogenase delta subunit: anfG (HC231_04180); nitrogenase molybdenum-iron protein alpha chain: anfD (HC231_04175), HC231_20875; nitrogenase iron protein NifH: HC231_04170, nifH (HC231_11405); nitrogenase molybdenum-iron protein beta chain: anfK (HC231_04185), nifK (HC231_11395), HC231_20880.
Nitrite => Ammonia. Ammonia + 3 NAD+ + 2 H2O <=> Nitrite + 3 NADH + 3 H+ (R00787, EC 1.7.1.4). Catalysed by nitrite reductase [NAD(P)H]: nirD (HC231_12730).

Modules complete in this genome:
Nitrogen fixation, nitrogen => ammonia (M00175)
